AGORA2 Helicobacter pylori HLJHP271: Exchange/demand reaction
Organism: Helicobacter pylori HLJHP271
127 reactions and 105 genes.
Reactions are grouped by the subsystem they have in other AGORA2 strains.

1. Demand for ATP, Cytosolic
   ATP + H2O => ADP + H+ + phosphate  (cytoplasm)

2. DNA replication
   => DNA replication  (cytoplasm)
   Genes: unknown genes and (WP_017282472.1 or B443_RS0101540) and unknown genes and B443_RS0102540 and unknown genes and B443_RS0101950 and unknown gene and B443_RS0106045 and unknown gene and (WP_017282622.1 or B443_RS0102535) and (WP_017283004.1 or B443_RS0105155) and unknown gene and B443_RS0106585 and unknown genes and B443_RS0101465 and (WP_000482462.1 or B443_RS0107545) and B443_RS0105675 and (WP_017282916.1 or B443_RS08890 or B443_RS0104535)

3. Protein biosynthesis
   => Protein biosynthesis  (cytoplasm)
   Genes: B443_RS0103360 and B443_RS0107275 and B443_RS0106495 and B443_RS0107770 and B443_RS0105495 and (WP_017283002.1 or B443_RS0107035) and B443_RS0107905 and B443_RS0101940 and B443_RS0107870 and B443_RS0106405 and B443_RS0104575 and B443_RS0107585 and B443_RS0107860 and B443_RS0104655 and B443_RS0102670 and B443_RS0107880 and B443_RS0107835 and B443_RS0100100 and B443_RS0107280 and B443_RS0106260 and B443_RS0102905 and B443_RS0102215 and B443_RS0107790 and B443_RS0107890 and B443_RS0102475 and B443_RS0107840 and B443_RS0106500 and (B443_RS0106960 or WP_017283260.1) and B443_RS0107540 and B443_RS0104065 and B443_RS0107855 and B443_RS0107795 and B443_RS0103460 and B443_RS0107825 and B443_RS0107830 and B443_RS0107885 and unknown gene and B443_RS0107895 and B443_RS0104695 and B443_RS0107025 and B443_RS0107875 and B443_RS0107780 and B443_RS0107550 and B443_RS0100165 and B443_RS0107910 and unknown gene and B443_RS0102275 and unknown gene and B443_RS0107820 and B443_RS0101725 and B443_RS0107515 and B443_RS0105930 and B443_RS0104580 and B443_RS0102585 and B443_RS0107260 and B443_RS0107265 and B443_RS0107815 and B443_RS0103465 and B443_RS0103980 and B443_RS0107845 and B443_RS0104565 and B443_RS0105460 and B443_RS0101165 and B443_RS0107900 and B443_RS0100115 and B443_RS0107850 and B443_RS0107865 and B443_RS0100855 and B443_RS0107240 and B443_RS0100570 and (WP_025447871.1 or B443_RS0101420) and B443_RS0107785 and B443_RS08710 and B443_RS0107310 and B443_RS0107285 and B443_RS0107005 and B443_RS0104660

4. RNA transcription
   => RNA transcription  (cytoplasm)
   Genes: unknown genes and B443_RS0107270 and (B443_RS0106120 or WP_017283141.1) and unknown genes and B443_RS0105745 and B443_RS0107010 and (WP_017282926.1 or B443_RS0104635) and B443_RS0101815 and B443_RS0107775 and (B443_RS0101705 or WP_017282500.1) and B443_RS0107270

Boundary reactions, cytoplasm, leaves the system: 4-Hydroxy-benzyl alcohol; 5-deoxyribose; 5-Methylthio-D-ribose; S-Adenosyl-4-methylthio-2-oxobutanoate; Sodium; Biotin; 5-Deoxyadenosine; L-homocysteine.

Boundary reactions, cytoplasm, both ways: 4,5-dihydroxy-2,3-pentanedione; Produced biomass; Sulfur.

Boundary reactions, extracellular, both ways: 7-Aminoclonazepam; chenodeoxycholate; Acetate; Acetoacetate; Adenine; Adenosylcobalamin; 2-Oxoglutarate; L-alanine; L-alanyl-L-aspartate; L-alanyl-L-glutamine; L-alanyl-L-glutamate; L-alanylglycine; L-alanyl-L-histidine; L-alanyl-L-leucine; L-alanyl-L-threonine; 7-Amino Nitrozepam; L-arginine; L-asparagine; L-aspartate; Biotin; Butyrate; benzoate; Benzamide; calcium(2+); Cadmium; L-cysteinylglycine; Chloramphenicol; Cholate; Chloride; Carbon dioxide; Co2+; Cu2+; L-cysteine; Clonazepam; deoxycholic acid; glycochenodeoxycholate; Fe2+; Fe3+; Folate; Fumarate; D-Galactose; glycocholate; D-glucose; D-gluconate; L-glutamine; L-glutamate; Glycine; Glycyl-L-asparagine; Glycyl-L-aspartate; glycine betaine; Glycerol; Gly-Cys; Glycyl-L-glutamine; Glycyl-L-glutamate; Glycylleucine; Glycyl-L-methionine; Glycylphenylalanine; Glycylproline; Glycyl-L-tyrosine; proton; Water; Hydrogen sulfide; Hg2+; L-histidine; Hypoxanthine; L-isoleucine; potassium; L-lactate; L-leucine; L-lysine; L-malate; D-Methionine; L-methionine; L-methionyl-L-alanine; L-methionine-R-sulfoxide; L-Methionine Sulfoxide; magnesium; Mn2+; Menaquinone 8; Sodium; Nicotinamide; Nitrosochloramphenicol; Ammonium; nickel; Nitrite; Nitrazepam, Benzalin, Neozepam; O2; Lead; L-phenylalanine; Protoheme; hydrogenphosphate; Pimelate; (R)-Pantothenate; Diphosphate; L-proline; Putrescine; Pyridoxine; Pyruvate; Riboflavin; L-serine; sulfate; Spermidine; Succinate; Taurine; taurocholate; taurochenodeoxycholate; Taurodeoxycholic acid; Thiamin; Thymidine; Urea; L-valine; Zinc.